pyrimidine ribonucleosides salvage I in an organism or community that the file does not name
Subsystem of GCA_003697165.2 (dienerlab/2026_strain_course), a genome-scale metabolic model of an organism or community that the file does not name. It holds 22 reactions and 2 genes.

1. ATP:cytidine 5'-phosphotransferase, EC 2.7.1.48, 2.7.1.213
   ATP + Cytidine → H+ + ADP + CMP  (cytosol)
   Genes: CP033092_2_1814
   KEGG R00513; MetaNetX MNXR97041

2. UTP:cytidine 5'-phosphotransferase, EC 2.7.1.48, 2.7.1.213
   UTP + Cytidine → H+ + UDP + CMP  (cytosol)
   Genes: CP033092_2_1814
   KEGG R00516; MetaNetX MNXR105173

3. GTP:cytidine 5'-phosphotransferase, EC 2.7.1.48, 2.7.1.213
   GTP + Cytidine → H+ + GDP + CMP  (cytosol)
   Genes: CP033092_2_1814
   KEGG R00517; MetaNetX MNXR97042

4. ITP:cytidine 5'-phosphotransferase, EC 2.7.1.48, 2.7.1.213
   Cytidine + ITP → H+ + CMP + IDP  (cytosol)
   Genes: CP033092_2_1814
   KEGG R00962; MetaNetX MNXR100885

5. dATP:cytidine 5'-phosphotransferase, EC 2.7.1.48, 2.7.1.213
   Cytidine + dATP → H+ + CMP + dADP  (cytosol)
   Genes: CP033092_2_1814
   KEGG R01548; MetaNetX MNXR97172

6. Cytidine aminohydrolase, EC 3.5.4.5
   H2O + H+ + Cytidine → NH3 + Uridine  (cytosol)
   Genes: CP033092_2_1695
   KEGG R01878; MetaNetX MNXR97039

7. ATP:uridine 5'-phosphotransferase, EC 2.7.1.48, 2.7.1.213
   ATP + Uridine → H+ + ADP + UMP  (cytosol)
   Genes: CP033092_2_1814
   KEGG R00964; MetaNetX MNXR105162

8. UTP:uridine 5'-phosphotransferase, EC 2.7.1.48, 2.7.1.213
   UTP + Uridine → H+ + UDP + UMP  (cytosol)
   Genes: CP033092_2_1814
   KEGG R00967; MetaNetX MNXR105177

9. GTP:uridine 5'-phosphotransferase, EC 2.7.1.48, 2.7.1.213
   GTP + Uridine → H+ + UMP + GDP  (cytosol)
   Genes: CP033092_2_1814
   KEGG R00968; MetaNetX MNXR105163

10. ITP:uridine 5'-phosphotransferase, EC 2.7.1.48, 2.7.1.213
   ITP + Uridine → H+ + UMP + IDP  (cytosol)
   Genes: CP033092_2_1814
   KEGG R00970; MetaNetX MNXR105164

11. dATP:uridine 5'-phosphotransferase, EC 2.7.1.48, 2.7.1.213
   Uridine + dATP → H+ + UMP + dADP  (cytosol)
   Genes: CP033092_2_1814
   KEGG R01549; MetaNetX MNXR97177

12. dGTP:uridine 5'-phosphotransferase, EC 2.7.1.48, 2.7.1.213
   Uridine + dGTP → H+ + UMP + dGDP  (cytosol)
   Genes: CP033092_2_1814
   KEGG R01880; MetaNetX MNXR97351

13. dTTP:uridine 5'-phosphotransferase, EC 2.7.1.48, 2.7.1.213
   Uridine + TTP → H+ + UMP + dTDP  (cytosol)
   Genes: CP033092_2_1814
   KEGG R02097; MetaNetX MNXR97811

14. dCTP:uridine 5'-phosphotransferase, EC 2.7.1.48, 2.7.1.213
   Uridine + dCTP → H+ + UMP + dCDP  (cytosol)
   Genes: CP033092_2_1814
   KEGG R02327; MetaNetX MNXR97206

15. dUTP:uridine 5'-phosphotransferase, EC 2.7.1.48, 2.7.1.213
   Uridine + dUTP → H+ + UMP + dUDP  (cytosol)
   Genes: CP033092_2_1814
   KEGG R02332; MetaNetX MNXR97823

16. dGTP:cytidine 5'-phosphotransferase, EC 2.7.1.48, 2.7.1.213
   Cytidine + dGTP → H+ + CMP + dGDP  (cytosol)
   Genes: CP033092_2_1814
   KEGG R02091; MetaNetX MNXR97326

17. dTTP:cytidine 5'-phosphotransferase, EC 2.7.1.48, 2.7.1.213
   Cytidine + TTP → H+ + CMP + dTDP  (cytosol)
   Genes: CP033092_2_1814
   KEGG R02096; MetaNetX MNXR97808

18. dCTP:cytidine 5'-phosphotransferase, EC 2.7.1.48, 2.7.1.213
   Cytidine + dCTP → H+ + CMP + dCDP  (cytosol)
   Genes: CP033092_2_1814
   KEGG R02371; MetaNetX MNXR97200

19. dUTP:cytidine 5'-phosphotransferase, EC 2.7.1.48, 2.7.1.213
   Cytidine + dUTP → H+ + CMP + dUDP  (cytosol)
   Genes: CP033092_2_1814
   KEGG R02372; MetaNetX MNXR97821

20. Deoxycytidine aminohydrolase, EC 3.5.4.5
   H2O + H+ + Deoxycytidine → NH3 + Deoxyuridine  (cytosol)
   Genes: CP033092_2_1695
   KEGG R02485; MetaNetX MNXR97207

21. 5'-deoxy-5-fluorocytidine aminohydrolase, EC 3.5.4.5
   H2O + H+ + 5'-Deoxy-5-fluorocytidine → NH3 + Doxifluridine  (cytosol)
   Genes: CP033092_2_1695
   KEGG R08221; MetaNetX MNXR111785

22. ATP:5-fluorouridine 5'-phosphotransferase, EC 2.7.1.48, 2.7.1.213
   ATP + 5-Fluorouridine → ADP + 5-Fluorouridine monophosphate  (cytosol)
   Genes: CP033092_2_1814
   KEGG R08232; MetaNetX MNXR111792

Genes: CP033092_2_1814, CP033092_2_1695